Arginine and proline metabolism in Bacillus cereus AH1272
Subsystem of AGORA2 Bacillus cereus AH1272, a genome-scale metabolic model of Bacillus cereus AH1272, version 2.01. It holds 51 reactions and 91 genes.

1. 5-deoxyadenosine nuclosidase (5DOAN)
   5-Deoxyadenosine + Water -> 5-deoxyribose + Adenine  (cytosol)

2. acetylornithine transaminase (ACOTA), EC 2.6.1.11
   N(2)-acetyl-L-ornithine + 2-Oxoglutarate <-> 2-acetamido-5-oxopentanoate + L-glutamate  (cytosol)
   Genes: 526993.3.1999_7.peg

3. glutamate 5-kinase (GLU5K), EC 2.7.2.11
   ATP + L-glutamate -> ADP + L-Glutamate 5-phosphate  (cytosol)
   Genes: 526993.3.360.peg or 526993.3.394.peg

4. Glutamate-5-semialdehyde dehydrogenase, reversible (G5SDr), EC 1.2.1.41
   L-Glutamate 5-phosphate + proton + Nicotinamide adenine dinucleotide phosphate - reduced <-> L-Glutamate 5-semialdehyde + Nicotinamide adenine dinucleotide phosphate + hydrogenphosphate  (cytosol)
   Genes: 526993.3.393.peg

5. ornithine transacetylase (ORNTAC), EC 2.3.1.35
   N(2)-acetyl-L-ornithine + L-glutamate <-> N-acetyl-L-glutamate(2-) + Ornithine  (cytosol)
   Genes: 526993.3.115_17.peg

6. acetylglutamate kinase (ACGK), EC 2.7.2.8
   N-acetyl-L-glutamate(2-) + ATP -> N-acetyl-L-gamma-glutamyl phosphate(3-) + ADP  (cytosol)
   Genes: 526993.3.2000_19_1.peg

7. L-Arginine:glycine amidinotransferase (ARGAMDTR)
   4-Aminobutanoate + L-arginine <-> 4-Guanidinobutanoate + Ornithine  (cytosol)
   Genes: BCERE0029_RS15910 or BCERE0029_RS03045

8. 4-Guanidinobutanoate amidinohydrolase (4GBTAH)
   4-Guanidinobutanoate + Water <-> 4-Aminobutanoate + Urea  (cytosol)
   Genes: BCERE0029_RS21120

9. urease (UREA), EC 3.5.1.5
   Water + 2 proton + Urea -> Carbon dioxide + 2 Ammonium  (cytosol)
   Genes: (BCERE0029_RS17040 and BCERE0029_RS17030 and BCERE0029_RS17035) or ((WP_000903410.1 or BCERE0029_RS17050) and (BCERE0029_RS17045 or WP_000582803.1) and (WP_000594929.1 or BCERE0029_RS17055) and (WP_000646921.1 or BCERE0029_RS17060))

10. ornithine cyclodeaminase (ORNCD), EC 4.3.1.12
   Ornithine -> Ammonium + L-proline  (cytosol)
   Genes: 526993.3.4694.peg

11. L-ProlineNADP+ 5-oxidoreductase (P5CRyr), EC 1.5.1.2
   Nicotinamide adenine dinucleotide phosphate + L-proline <-> 1-Pyrroline-5-carboxylate + 2 proton + Nicotinamide adenine dinucleotide phosphate - reduced  (cytosol)
   Genes: (WP_000027281.1 or BCERE0029_RS11910 or BCERE0029_RS19440 or WP_000360718.1 or BCERE0029_RS01015 or WP_000956270.1) or BCERE0029_RS20355

12. L-Proline,2-oxoglutarate:oxygen oxidoreductase (4-hydroxylating) (PAOOX), EC 1.14.11.2
   2-Oxoglutarate + O2 + L-proline -> trans-4-hydroxy-L-proline + Carbon dioxide + Succinate  (cytosol)
   Genes: BCERE0029_RS20015

13. trans-4-Hydroxy-L-proline 2-epimerase (4HPROI), EC 5.1.1.8
   trans-4-hydroxy-L-proline <-> cis-4-Hydroxy-D-proline  (cytosol)
   Genes: BCERE0029_RS13245

14. cis-4-Hydroxy-D-proline:oxygen oxidoreductase (deaminating) (4HPROOX), EC 1.4.3.3
   cis-4-Hydroxy-D-proline + O2 -> 1-Pyrroline-4-hydroxy-2-carboxylate + Hydrogen peroxide + proton  (cytosol)
   Genes: BCERE0029_RS13250

15. 1-Pyrroline-4-hydroxy-2-carboxylate aminohydrolase (decyclizing) (1P4H2CBXLAH), EC 3.5.4.22
   1-Pyrroline-4-hydroxy-2-carboxylate + Water + proton <-> 2,5-Dioxopentanoate + Ammonium  (cytosol)
   Genes: BCERE0029_RS13235 or BCERE0029_RS19145

16. Proline dehydrogenase (trans-4-Hydroxy-L-proline) (PROD3), EC 1.5.99.8
   trans-4-hydroxy-L-proline + Flavin adenine dinucleotide oxidized <-> L-1-Pyrroline-3-hydroxy-5-carboxylate + Flavin adenine dinucleotide reduced + proton  (cytosol)
   Genes: BCERE0029_RS23660

17. L-ProlineNAD+ 5-Oxidoreductase (PRO1x), EC 1.5.1.2, 1.5.99.8
   Nicotinamide adenine dinucleotide + L-proline -> 1-Pyrroline-5-carboxylate + 2 proton + Nicotinamide adenine dinucleotide - reduced  (cytosol)
   Genes: BCERE0029_RS01015 or WP_000360718.1 or WP_000956270.1 or BCERE0029_RS11910 or BCERE0029_RS19440 or WP_000027281.1

18. Proline Dehydrogenase (PROD2), EC 1.5.-.-, 1.5.99.8
   Flavin adenine dinucleotide oxidized + L-proline -> 1-Pyrroline-5-carboxylate + Flavin adenine dinucleotide reduced + proton  (cytosol)
   Genes: BCERE0029_RS23660

19. proline racemase (PROLR), EC 5.1.1.4
   L-proline <-> D-proline  (cytosol)
   Genes: (WP_000868766.1 or WP_001025557.1) or BCERE0029_RS13245

20. ornithine transaminase (ORNTA), EC 2.6.1.13
   2-Oxoglutarate + Ornithine -> L-Glutamate 5-semialdehyde + L-glutamate  (cytosol)
   Genes: BCERE0029_RS05825

21. Adenosylmethionine Decarboxylase (ADMDC), EC 4.1.1.50
   S-Adenosyl-L-methionine + proton -> S-Adenosylmethioninamine + Carbon dioxide  (cytosol)
   Genes: BCERE0029_RS24515 or BCERE0029_RS21605

22. allophanate hydrolase (ALPHNH), EC 3.5.1.54
   Allophanate + Water + 3 proton -> 2 Carbon dioxide + 2 Ammonium  (cytosol)
   Genes: BCERE0029_RS14530 and BCERE0029_RS14525

23. amidase (AMID), EC 3.5.1.4
   4-Guanidinobutanamide + Water -> 4-Guanidinobutanoate + Ammonium  (cytosol)
   Genes: BCERE0029_RS19055

24. amidase (AMID2), EC 3.5.1.4
   Water + 2-Phenylacetamide -> Ammonium + phenylacetate  (cytosol)
   Genes: BCERE0029_RS19055

25. amidase (AMID4), EC 3.5.1.4
   Acetamide + Water -> Acetate + Ammonium  (cytosol)
   Genes: BCERE0029_RS19055

26. amidase (AMID5), EC 3.5.1.4
   Acrylamide + Water -> acrylate + Ammonium  (cytosol)
   Genes: BCERE0029_RS19055

27. Arginine deiminase (ARGDA), EC 3.5.3.6
   L-arginine + Water -> L-citrulline + Ammonium  (cytosol)
   Genes: (BCERE0029_RS01780 or WP_000682327.1) or (BCERE0029_RS01780 or WP_000682327.1)

28. arginine decarboxylase (ARGDC), EC 4.1.1.19
   L-arginine + proton -> agmatinium(2+) + Carbon dioxide  (cytosol)
   Genes: WP_001072285.1 or WP_002077056.1 or BCERE0029_RS18605

29. Agmantine deiminase (AGMD), EC 3.5.3.12
   agmatinium(2+) + Water -> N-Carbamoylputrescine + Ammonium  (cytosol)
   Genes: WP_001246149.1 or WP_000758198.1

30. agmatinase (AGMT), EC 3.5.3.11
   agmatinium(2+) + Water -> Putrescine + Urea  (cytosol)
   Genes: BCERE0029_RS25240 or WP_001209821.1 or WP_000277798.1

31. Spermidine:putrescine 4-aminobutyltransferase (PSCNABT)
   Putrescine + Spermidine <-> trimethylenediaminium + Homospermidine  (cytosol)
   Genes: (BCERE0029_RS19915 or WP_000103904.1) or WP_000504775.1

32. Putrescine:putrescine 4-aminobutyltransferase (ammonia-forming) (PTRCABT)
   2 Putrescine <-> Homospermidine + Ammonium  (cytosol)
   Genes: WP_000103904.1 or BCERE0029_RS19915

33. Putrescine Transaminase (PTRCTA), EC 2.6.1.29
   2-Oxoglutarate + Putrescine -> 4-Aminobutanal + L-glutamate  (cytosol)
   Genes: WP_000449698.1 or BCERE0029_RS28910

34. Carbamate kinase (CBMKr), EC 2.7.2.2
   ATP + Carbon dioxide + Ammonium <-> ADP + Carbamoyl phosphate + 2 proton  (cytosol)
   Genes: BCERE0029_RS01765 or WP_000113955.1

35. N-acetylornithine carbamoyltransferase (ACOCT), EC 2.1.3.9
   N(2)-acetyl-L-ornithine + Carbamoyl phosphate -> N-Acetyl-L-citrulline + hydrogenphosphate  (cytosol)
   Genes: BCERE0029_RS16795 or WP_000019764.1

36. Creatinine iminohydrolase (CRTNIH)
   creatinine + Water + proton <-> N-Methylhydantoin + Ammonium  (cytosol)
   Genes: BCERE0029_RS19135

37. L-Erythro-4-Hydroxyglutamate:2-Oxoglutarate Aminotransferase (EHGLAT), EC 2.6.1.1
   2-Oxoglutarate + erythro-4-hydroxy-L-glutamate(1-) -> 4-hydroxy-2-oxoglutarate(2-) + L-glutamate  (cytosol)
   Genes: BCERE0029_RS09350 or BCERE0029_RS14680 or WP_000761541.1 or BCERE0029_RS17305 or BCERE0029_RS17240 or BCERE0029_RS07150

38. gamma-glutamyl-gamma aminobutyric acid dehydrogenase (GGGABADr), EC 1.2.1.-
   gamma-glutamyl-gamma-butyraldehyde + Water + Nicotinamide adenine dinucleotide phosphate <-> gamma-glutamyl-gamma aminobutyric acid + 2 proton + Nicotinamide adenine dinucleotide phosphate - reduced  (cytosol)
   Genes: WP_000591695.1 or WP_000414857.1 or BCERE0029_RS11460 or BCERE0029_RS17580

39. gamma-glutamyl-gamma-aminobutyric acid hydrolase (GGGABAH), EC 3.5.1.94
   gamma-glutamyl-gamma aminobutyric acid + Water -> 4-Aminobutanoate + L-glutamate  (cytosol)
   Genes: WP_002094388.1

40. Gamma-glutamyl-gamma aminobutyric acid dehydrogenase, NAD (GGGABARr), EC 1.2.1.-
   gamma-glutamyl-gamma-butyraldehyde + Water + Nicotinamide adenine dinucleotide <-> gamma-glutamyl-gamma aminobutyric acid + 2 proton + Nicotinamide adenine dinucleotide - reduced  (cytosol)
   Genes: BCERE0029_RS17580 or BCERE0029_RS11460 or WP_000414857.1 or WP_000591695.1

41. Glutathionylspermidine synthetase (GSPMDS), EC 6.3.1.8
   ATP + Reduced glutathione + Spermidine -> ADP + Glutathionylspermidine + proton + hydrogenphosphate  (cytosol)
   Genes: WP_000886565.1

42. S-Adenosyl-L-methionine:[myelin-basic-protein]-arginine N-omega methyltransferase (MBPAOMT)
   S-Adenosyl-L-methionine + [Myeline basic protein] L-arginine <-> S-Adenosyl-L-homocysteine + proton + [Myeline basic protein] N(omega)-methyl-L-arginine  (cytosol)
   Genes: WP_000649666.1

43. methylthioadenosine nucleosidase (MTAN), EC 3.2.2.16
   5-Methylthioadenosine + Water -> 5-Methylthio-D-ribose + Adenine  (cytosol)
   Genes: (WP_000859248.1 or BCERE0029_RS20640 or BCERE0029_RS13445 or BCERE0029_RS12255 or WP_033656589.1) and (BCERE0029_RS13445 or BCERE0029_RS12255 or BCERE0029_RS20640)

44. 5-methylthioribose kinase (MTRK), EC 2.7.1.100
   5-Methylthio-D-ribose + ATP -> 5-Methylthio-5-deoxy-D-ribose 1-phosphate + ADP + proton  (cytosol)
   Genes: (BCERE0029_RS01580 or BCERE0029_RS19060) or (WP_000033231.1 or WP_000542695.1)

45. 5-Methylthioribose-1-Phosphate Isomerase (MTRI), EC 5.3.1.23
   5-Methylthio-5-deoxy-D-ribose 1-phosphate <-> 5-Methylthio-5-deoxy-D-ribulose 1-phosphate  (cytosol)
   Genes: BCERE0029_RS01575 or BCERE0029_RS19065

46. 5-Methylthio-5-Deoxy-D-Ribulose 1-Phosphate Dehydratase (MDRPD), EC 4.2.1.109
   5-Methylthio-5-deoxy-D-ribulose 1-phosphate -> 2,3-diketo-5-methylthio-1-phosphopentane + Water  (cytosol)
   Genes: BCERE0029_RS19035

47. Nitric Oxide Synthase (Intermediate Forming) (NOS1), EC 1.14.13.39
   L-arginine + proton + Nicotinamide adenine dinucleotide phosphate - reduced + O2 -> Water + Nicotinamide adenine dinucleotide phosphate + N-(omega)-Hydroxyarginine  (cytosol)
   Genes: BCERE0029_RS25625 or WP_000047631.1

48. N-(omega)-Hydroxyarginine,NADPH:oxygen oxidoreductase (nitric-oxide-forming) (NWHARGOX), EC 1.14.13.165
   Nicotinamide adenine dinucleotide phosphate - reduced + 2 N-(omega)-Hydroxyarginine + 2 O2 -> 2 L-citrulline + 2 Water + proton + Nicotinamide adenine dinucleotide phosphate + 2 Nitric oxide  (cytosol)
   Genes: WP_000047631.1 or BCERE0029_RS25625

49. Succinylarginine dihydrolase (SADH), EC 2.6.1.69
   2 Water + 2 proton + N2-Succinyl-L-arginine -> Carbon dioxide + 2 Ammonium + N2-Succinyl-L-ornithine  (cytosol)
   Genes: BCERE0029_RS01780 or WP_000682327.1

50. Spermidine acetyltransferase (SPMDAT1), EC 2.3.1.57
   Acetyl-CoA + Spermidine -> N(1)-acetylspermidinium(2+) + Coenzyme A + proton  (cytosol)
   Genes: WP_000076836.1 or BCERE0029_RS23980

51. Spermidine acetyltransferase (N8) (SPMDAT2), EC 2.3.1.57, 2.6.1.29
   Acetyl-CoA + Spermidine -> Coenzyme A + proton + N(8)-acetylspermidinium(2+)  (cytosol)
   Genes: BCERE0029_RS23980 or WP_000076836.1

Genes: BCERE0029_RS13235, BCERE0029_RS19145, BCERE0029_RS21120, BCERE0029_RS13245, BCERE0029_RS13250, 526993.3.2000_19_1.peg, BCERE0029_RS16795, WP_000019764.1, 526993.3.1999_7.peg, BCERE0029_RS24515, BCERE0029_RS21605, WP_001246149.1, WP_000758198.1, BCERE0029_RS25240, WP_001209821.1, WP_000277798.1, BCERE0029_RS14530, BCERE0029_RS14525, BCERE0029_RS19055, BCERE0029_RS15910, BCERE0029_RS03045, BCERE0029_RS01780, WP_000682327.1, WP_001072285.1, WP_002077056.1, BCERE0029_RS18605, BCERE0029_RS01765, WP_000113955.1, BCERE0029_RS19135, BCERE0029_RS09350, BCERE0029_RS14680, WP_000761541.1, BCERE0029_RS17305, BCERE0029_RS17240, BCERE0029_RS07150, 526993.3.393.peg, WP_000591695.1, WP_000414857.1, BCERE0029_RS11460, BCERE0029_RS17580, WP_002094388.1, 526993.3.360.peg, 526993.3.394.peg, WP_000886565.1, WP_000649666.1, BCERE0029_RS19035, WP_000859248.1, BCERE0029_RS20640, BCERE0029_RS13445, BCERE0029_RS12255, WP_033656589.1, BCERE0029_RS01575, BCERE0029_RS19065, BCERE0029_RS01580, BCERE0029_RS19060, WP_000033231.1, WP_000542695.1, BCERE0029_RS25625, WP_000047631.1, 526993.3.4694.peg, BCERE0029_RS05825, 526993.3.115_17.peg, WP_000027281.1, BCERE0029_RS11910, BCERE0029_RS19440, WP_000360718.1, BCERE0029_RS01015, WP_000956270.1, BCERE0029_RS20355, BCERE0029_RS20015, BCERE0029_RS23660, WP_000868766.1, WP_001025557.1, BCERE0029_RS19915, WP_000103904.1, WP_000504775.1, WP_000449698.1, BCERE0029_RS28910, WP_000076836.1, BCERE0029_RS23980, BCERE0029_RS17040, BCERE0029_RS17030, BCERE0029_RS17035, WP_000903410.1, BCERE0029_RS17050, BCERE0029_RS17045, WP_000582803.1, WP_000594929.1, BCERE0029_RS17055, WP_000646921.1, BCERE0029_RS17060